A KEGG organism pathway
Organism: Bacillus altitudinis (Prokaryotes > Bacteria > Bacilli > Bacillus) (part 1 of 2)
Genes are placed on KEGG's reference pathway by orthology. The organism may not use every step.

[Reaction sequence 1]
1. GTP => 2,5-Diamino-6-(5-phospho-D-ribosylamino)pyrimidin-4(3H)-one. GTP + 4 H2O <=> Formate + 2,5-Diamino-6-(5-phospho-D-ribosylamino)pyrimidin-4(3H)-one + 2 Orthophosphate (R00425, EC 3.5.4.25). Catalysed by GTP cyclohydrolase II: CFN77_03690, CFN77_18640.
2. 2,5-Diamino-6-(5-phospho-D-ribosylamino)pyrimidin-4(3H)-one => 5-Amino-6-(5'-phosphoribosylamino)uracil. 2,5-Diamino-6-(5-phospho-D-ribosylamino)pyrimidin-4(3H)-one + H2O <=> 5-Amino-6-(5'-phosphoribosylamino)uracil + Ammonia (R03459, EC 3.5.4.26). Catalysed by diaminohydroxyphosphoribosylaminopyrimidine deaminase / 5-amino-6-(5-phosphoribosylamino)uracil reductase: ribD (CFN77_03710), ribD (CFN77_18645).
3. 5-Amino-6-(5'-phosphoribosylamino)uracil => 5-Amino-6-(5'-phospho-D-ribitylamino)uracil. 5-Amino-6-(5'-phospho-D-ribitylamino)uracil + NADP+ <=> 5-Amino-6-(5'-phosphoribosylamino)uracil + NADPH + H+ (R03458, EC 1.1.1.193). Catalysed by diaminohydroxyphosphoribosylaminopyrimidine deaminase / 5-amino-6-(5-phosphoribosylamino)uracil reductase: ribD.
4. 5-Amino-6-(5'-phospho-D-ribitylamino)uracil => 5-Amino-6-(1-D-ribitylamino)uracil. 5-Amino-6-(5'-phospho-D-ribitylamino)uracil + H2O <=> 5-Amino-6-(1-D-ribitylamino)uracil + Orthophosphate (R07280, EC 3.1.3.104). Catalysed by 5-amino-6-(5-phospho-D-ribitylamino)uracil phosphatase: CFN77_05535.
5. New starting compound: D-Ribulose 5-phosphate => L-3,4-Dihydroxybutan-2-one 4-phosphate. D-Ribulose 5-phosphate <=> L-3,4-Dihydroxybutan-2-one 4-phosphate + Formate (R07281, EC 4.1.99.12). Catalysed by 3,4-dihydroxy 2-butanone 4-phosphate synthase: ribB (CFN77_11050).
6. 5-Amino-6-(1-D-ribitylamino)uracil + L-3,4-Dihydroxybutan-2-one 4-phosphate => 6,7-Dimethyl-8-(D-ribityl)lumazine. 5-Amino-6-(1-D-ribitylamino)uracil + L-3,4-Dihydroxybutan-2-one 4-phosphate <=> 6,7-Dimethyl-8-(D-ribityl)lumazine + 2 H2O + Orthophosphate (R04457, EC 2.5.1.78). Catalysed by 6,7-dimethyl-8-ribityllumazine synthase: CFN77_11045.
7. 6,7-Dimethyl-8-(D-ribityl)lumazine => Riboflavin. 2 6,7-Dimethyl-8-(D-ribityl)lumazine <=> Riboflavin + 5-Amino-6-(1-D-ribitylamino)uracil (R00066, EC 2.5.1.9). Catalysed by riboflavin synthase: ribE (CFN77_11055).
8. Riboflavin => FMN. ATP + Riboflavin <=> ADP + FMN (R00549, EC 2.7.1.26). Catalysed by riboflavin kinase / FMN adenylyltransferase: ribF (CFN77_08540).
9. FMN => FAD. ATP + FMN <=> Diphosphate + FAD (R00161, EC 2.7.7.2). Catalysed by riboflavin kinase / FMN adenylyltransferase: ribF.

[Reaction sequence 2]
1. Chorismate <=> Isochorismate (R01717, EC 5.4.4.2). Catalysed by menaquinone-specific isochorismate synthase: CFN77_14605.
2. Isochorismate => 2-Succinyl-5-enolpyruvyl-6-hydroxy-3-cyclohexene-1-carboxylate. Isochorismate + 2-Oxoglutarate <=> 2-Succinyl-5-enolpyruvyl-6-hydroxy-3-cyclohexene-1-carboxylate + CO2 (R08165, EC 2.2.1.9). Catalysed by 2-succinyl-5-enolpyruvyl-6-hydroxy-3-cyclohexene-1-carboxylate synthase: menD (CFN77_14600).
3. 2-Succinyl-5-enolpyruvyl-6-hydroxy-3-cyclohexene-1-carboxylate => (1R,6R)-6-Hydroxy-2-succinylcyclohexa-2,4-diene-1-carboxylate. 2-Succinyl-5-enolpyruvyl-6-hydroxy-3-cyclohexene-1-carboxylate <=> (1R,6R)-6-Hydroxy-2-succinylcyclohexa-2,4-diene-1-carboxylate + Pyruvate (R08166, EC 4.2.99.20). Catalysed by 2-succinyl-6-hydroxy-2,4-cyclohexadiene-1-carboxylate synthase: menH (CFN77_14595).
4. (1R,6R)-6-Hydroxy-2-succinylcyclohexa-2,4-diene-1-carboxylate => 2-Succinylbenzoate. 2-Succinylbenzoate + H2O <=> (1R,6R)-6-Hydroxy-2-succinylcyclohexa-2,4-diene-1-carboxylate (R04031, EC 4.2.1.113). Catalysed by o-succinylbenzoate synthase: menC (CFN77_14580).
5. 2-Succinylbenzoate => 2-Succinylbenzoyl-CoA. ATP + 2-Succinylbenzoate + CoA <=> AMP + Diphosphate + 2-Succinylbenzoyl-CoA (R04030, EC 6.2.1.26). Catalysed by o-succinylbenzoate---CoA ligase: menE (CFN77_14585).
6. 2-Succinylbenzoyl-CoA => 1,4-Dihydroxy-2-naphthoyl-CoA. 2-Succinylbenzoyl-CoA <=> 1,4-Dihydroxy-2-naphthoyl-CoA + H2O (R07263, EC 4.1.3.36). Catalysed by naphthoate synthase: menB (CFN77_14590).
7. 1,4-Dihydroxy-2-naphthoyl-CoA => 1,4-Dihydroxy-2-naphthoate. 1,4-Dihydroxy-2-naphthoyl-CoA + H2O <=> 1,4-Dihydroxy-2-naphthoate + CoA (R07262, EC 3.1.2.28). Catalysed by 1,4-dihydroxy-2-naphthoyl-CoA hydrolase: CFN77_15285.
8. 1,4-Dihydroxy-2-naphthoate + all-trans-Polyprenyl diphosphate => Demethylmenaquinol. all-trans-Polyprenyl diphosphate + 1,4-Dihydroxy-2-naphthoate <=> Demethylmenaquinol + Diphosphate + CO2 (R10757, EC 2.5.1.74). Catalysed by 1,4-dihydroxy-2-naphthoate polyprenyltransferase: CFN77_14610.
9. Demethylmenaquinol => Menaquinol. Demethylmenaquinol + S-Adenosyl-L-methionine <=> Menaquinol + S-Adenosyl-L-homocysteine (R09736, EC 2.1.1.163). Catalysed by demethylmenaquinone methyltransferase / 2-methoxy-6-polyprenyl-1,4-benzoquinol methylase: CFN77_10765.

[Reaction sequence 3]
1. L-Glutamyl-tRNA(Glu) => (S)-4-Amino-5-oxopentanoate. L-Glutamyl-tRNA(Glu) + NADPH + H+ <=> (S)-4-Amino-5-oxopentanoate + tRNA(Glu) + NADP+ (R04109, EC 1.2.1.70). Catalysed by glutamyl-tRNA reductase: CFN77_13105.
2. (S)-4-Amino-5-oxopentanoate => 5-Aminolevulinate. 5-Aminolevulinate <=> (S)-4-Amino-5-oxopentanoate (R02272, EC 5.4.3.8). Catalysed by glutamate-1-semialdehyde 2,1-aminomutase: CFN77_04305, hemL (CFN77_13080).
3. 5-Aminolevulinate => Porphobilinogen. 2 5-Aminolevulinate <=> Porphobilinogen + 2 H2O (R00036, EC 4.2.1.24). Catalysed by porphobilinogen synthase: hemB (CFN77_13085).
4. Porphobilinogen => Hydroxymethylbilane. 4 Porphobilinogen + H2O <=> Hydroxymethylbilane + 4 Ammonia (R00084, EC 2.5.1.61). Catalysed by hydroxymethylbilane synthase: CFN77_13095.
5. Hydroxymethylbilane => Uroporphyrinogen III. Hydroxymethylbilane <=> Uroporphyrinogen III + H2O (R03165, EC 4.2.1.75). Catalysed by uroporphyrinogen-III synthase: CFN77_09730, CFN77_13090.
6. Uroporphyrinogen III => Coproporphyrinogen III. Uroporphyrinogen III <=> Coproporphyrinogen III + 4 CO2 (R03197, EC 4.1.1.37). Catalysed by uroporphyrinogen decarboxylase: hemE (CFN77_05095).
7. Coproporphyrinogen III => Coproporphyrin III. Coproporphyrinogen III + 3 Oxygen <=> Coproporphyrin III + 3 Hydrogen peroxide (R04178, EC 1.3.3.15). Catalysed by protoporphyrinogen/coproporphyrinogen III oxidase: hemY (CFN77_05105).
8. Coproporphyrin III => Fe-coproporphyrin III. Fe-coproporphyrin III + 2 H+ <=> Coproporphyrin III + Fe2+ (R11329, EC 4.99.1.9). Catalysed by protoporphyrin/coproporphyrin ferrochelatase: hemH (CFN77_05100).
9. Fe-coproporphyrin III => Heme. Fe-coproporphyrin III + 2 Hydrogen peroxide <=> Heme + 2 CO2 + 4 H2O (R11522, EC 1.3.98.5). Catalysed by hydrogen peroxide-dependent heme synthase: CFN77_18045.

[Reaction sequence 4]
1. Sulfur-carrier protein => Adenylyl-[sulfur-carrier protein]. Sulfur-carrier protein + ATP <=> Adenylyl-[sulfur-carrier protein] + Diphosphate (R07459, EC 2.7.7.73). Catalysed by sulfur carrier protein ThiS adenylyltransferase: CFN77_05835.
2. Adenylyl-[sulfur-carrier protein] => Thiocarboxy-[sulfur-carrier protein]. [Enzyme]-S-sulfanylcysteine + Adenylyl-[sulfur-carrier protein] + Reduced acceptor <=> AMP + Thiocarboxy-[sulfur-carrier protein] + [Enzyme]-cysteine + Acceptor (R07461, EC 2.8.1.4). Catalysed by tRNA uracil 4-sulfurtransferase: thiI (CFN77_13985).
3. New starting compound: Glycine => Iminoglycine. Glycine + Oxygen <=> Iminoglycine + Hydrogen peroxide (R07463, EC 1.4.3.19). Catalysed by glycine oxidase: thiO (CFN77_05820).
4. 1-Deoxy-D-xylulose 5-phosphate + Iminoglycine + Thiocarboxy-[sulfur-carrier protein] => 2-[(2R,5Z)-2-Carboxy-4-methylthiazol-5(2H)-ylidene]ethyl phosphate. 1-Deoxy-D-xylulose 5-phosphate + Iminoglycine + Thiocarboxy-[sulfur-carrier protein] <=> 2-[(2R,5Z)-2-Carboxy-4-methylthiazol-5(2H)-ylidene]ethyl phosphate + Sulfur-carrier protein + 2 H2O (R10247, EC 2.8.1.10). Catalysed by thiazole synthase: CFN77_05830.
5. 2-[(2R,5Z)-2-Carboxy-4-methylthiazol-5(2H)-ylidene]ethyl phosphate <=> 2-(2-Carboxy-4-methylthiazol-5-yl)ethyl phosphate (R09977, EC 5.3.99.10). Catalysed by thiazole tautomerase (transcriptional regulator TenI): tenI (CFN77_05815).
6. New starting compound: Aminoimidazole ribotide => 4-Amino-2-methyl-5-(phosphooxymethyl)pyrimidine. Aminoimidazole ribotide + S-Adenosyl-L-methionine <=> 4-Amino-2-methyl-5-(phosphooxymethyl)pyrimidine + 5'-Deoxyadenosine + L-Methionine + Formate + CO (R03472, EC 4.1.99.17). Catalysed by phosphomethylpyrimidine synthase: thiC (CFN77_12915).
7. 4-Amino-2-methyl-5-(phosphooxymethyl)pyrimidine => 4-Amino-5-hydroxymethyl-2-methylpyrimidine diphosphate. ATP + 4-Amino-2-methyl-5-(phosphooxymethyl)pyrimidine <=> ADP + 4-Amino-5-hydroxymethyl-2-methylpyrimidine diphosphate (R04509, EC 2.7.4.7). Catalysed by hydroxymethylpyrimidine/phosphomethylpyrimidine kinase: thiD (CFN77_05840).
8. 4-Amino-5-hydroxymethyl-2-methylpyrimidine diphosphate + 2-(2-Carboxy-4-methylthiazol-5-yl)ethyl phosphate => Thiamin monophosphate. 4-Amino-5-hydroxymethyl-2-methylpyrimidine diphosphate + 2-(2-Carboxy-4-methylthiazol-5-yl)ethyl phosphate <=> Thiamin monophosphate + Diphosphate + CO2 (R10712, EC 2.5.1.3). Catalysed by thiamine-phosphate pyrophosphorylase: CFN77_18400.
9. Thiamin monophosphate => Thiamin diphosphate. ATP + Thiamin monophosphate <=> ADP + Thiamin diphosphate (R00617, EC 2.7.4.16). Catalysed by thiamine-monophosphate kinase: CFN77_03005.

[Reaction sequence 5]
1. L-Glutamyl-tRNA(Glu) => (S)-4-Amino-5-oxopentanoate. Reaction R04109 (CFN77_13105), as in step 1 of reaction sequence 3.
2. (S)-4-Amino-5-oxopentanoate => 5-Aminolevulinate. Reaction R02272 (CFN77_04305, hemL), as in step 2 of reaction sequence 3.
3. 5-Aminolevulinate => Porphobilinogen. Reaction R00036 (hemB), as in step 3 of reaction sequence 3.
4. Porphobilinogen => Hydroxymethylbilane. Reaction R00084 (CFN77_13095), as in step 4 of reaction sequence 3.
5. Hydroxymethylbilane => Uroporphyrinogen III. Reaction R03165 (CFN77_09730, CFN77_13090), as in step 5 of reaction sequence 3.
6. Uroporphyrinogen III => Precorrin 2. 2 S-Adenosyl-L-methionine + Uroporphyrinogen III <=> 2 S-Adenosyl-L-homocysteine + Precorrin 2 (R03194, EC 2.1.1.107). Catalysed by uroporphyrin-III C-methyltransferase: cobA (CFN77_07985).
7. Precorrin 2 => Sirohydrochlorin. Precorrin 2 + NAD+ <=> Sirohydrochlorin + NADH + H+ (R03947, EC 1.3.1.76). Catalysed by precorrin-2 dehydrogenase: CFN77_07995.
8. Sirohydrochlorin => Siroheme. Siroheme + 2 H+ <=> Fe2+ + Sirohydrochlorin (R02864, EC 4.99.1.4). Catalysed by sirohydrochlorin ferrochelatase: CFN77_07990.

[Reaction sequence 6 (genes listed for only part of it)]
1. GTP => Formamidopyrimidine nucleoside triphosphate. GTP + H2O <=> Formamidopyrimidine nucleoside triphosphate (R00428, EC 3.5.4.16). Catalysed by GTP cyclohydrolase IA: folE (CFN77_10780); GTP cyclohydrolase IB: CFN77_03645.
2. Formamidopyrimidine nucleoside triphosphate => 2,5-Diaminopyrimidine nucleoside triphosphate. Formamidopyrimidine nucleoside triphosphate + H2O <=> 2,5-Diaminopyrimidine nucleoside triphosphate + Formate (R05046, EC 3.5.4.16). Catalysed by GTP cyclohydrolase IA: folE; GTP cyclohydrolase IB: CFN77_03645.
3. 2,5-Diaminopyrimidine nucleoside triphosphate <=> 2,5-Diamino-6-(5'-triphosphoryl-3',4'-trihydroxy-2'-oxopentyl)-amino-4-oxopyrimidine (R05048, EC 3.5.4.16). Catalysed by GTP cyclohydrolase IA: folE; GTP cyclohydrolase IB: CFN77_03645.
4. 2,5-Diamino-6-(5'-triphosphoryl-3',4'-trihydroxy-2'-oxopentyl)-amino-4-oxopyrimidine => 7,8-Dihydroneopterin 3'-triphosphate. 7,8-Dihydroneopterin 3'-triphosphate + H2O <=> 2,5-Diamino-6-(5'-triphosphoryl-3',4'-trihydroxy-2'-oxopentyl)-amino-4-oxopyrimidine (R04639, EC 3.5.4.16). Catalysed by GTP cyclohydrolase IA: folE; GTP cyclohydrolase IB: CFN77_03645.
5. 7,8-Dihydroneopterin 3'-triphosphate => Dihydroneopterin phosphate. Reaction R04638. No gene is listed for this step.
6. Dihydroneopterin phosphate => 7,8-Dihydroneopterin. Reaction R04621. No gene is listed for this step.
  Alternative to steps 5-6: 7,8-Dihydroneopterin 3'-triphosphate => 7,8-Dihydroneopterin. 7,8-Dihydroneopterin 3'-triphosphate + 3 H2O <=> 7,8-Dihydroneopterin + 3 Orthophosphate (R04620, EC 3.1.3.1). Catalysed by alkaline phosphatase: CFN77_04780.
7. 7,8-Dihydroneopterin => 6-(Hydroxymethyl)-7,8-dihydropterin. 7,8-Dihydroneopterin <=> Glycolaldehyde + 6-(Hydroxymethyl)-7,8-dihydropterin (R03504, EC 4.1.2.25). Catalysed by 7,8-dihydroneopterin aldolase/epimerase/oxygenase: folB (CFN77_00475).
8. 6-(Hydroxymethyl)-7,8-dihydropterin => 6-Hydroxymethyl-7,8-dihydropterin diphosphate. ATP + 6-(Hydroxymethyl)-7,8-dihydropterin <=> AMP + 6-Hydroxymethyl-7,8-dihydropterin diphosphate (R03503, EC 2.7.6.3). Catalysed by 2-amino-4-hydroxy-6-hydroxymethyldihydropteridine diphosphokinase: folK (CFN77_00480).
9. From the product of step 7: 6-(Hydroxymethyl)-7,8-dihydropterin => Dihydropteroate. 6-(Hydroxymethyl)-7,8-dihydropterin + 4-Aminobenzoate <=> Dihydropteroate + H2O (R03066, EC 2.5.1.15). Catalysed by dihydropteroate synthase: folP (CFN77_00470).
10. From the product of step 8: 6-Hydroxymethyl-7,8-dihydropterin diphosphate => Dihydropteroate. 6-Hydroxymethyl-7,8-dihydropterin diphosphate + 4-Aminobenzoate <=> Diphosphate + Dihydropteroate (R03067, EC 2.5.1.15). Catalysed by dihydropteroate synthase: folP.
11. Dihydropteroate => Dihydrofolate. ATP + Dihydropteroate + L-Glutamate <=> ADP + Orthophosphate + Dihydrofolate (R02237, EC 6.3.2.12, 6.3.2.17). Catalysed by dihydrofolate synthase / folylpolyglutamate synthase: CFN77_13050.
12. Dihydrofolate <=> Tetrahydrofolate. Tetrahydrofolate + NAD+ <=> Dihydrofolate + NADH + H+ (R00936, EC 1.5.1.3). Catalysed by dihydrofolate reductase: CFN77_10305. Alternatively: Tetrahydrofolate + NADP+ <=> Dihydrofolate + NADPH + H+ (R00939, EC 1.5.1.3). Catalysed by dihydrofolate reductase: CFN77_10305.

[Reaction sequence 7]
1. UMP <=> UDP. ATP + UMP <=> ADP + UDP (R00158, EC 2.7.4.22). Catalysed by uridylate kinase: CFN77_08435.
2. UDP <=> UTP. ATP + UDP <=> ADP + UTP (R00156, EC 2.7.4.6). Catalysed by nucleoside-diphosphate kinase: CFN77_10755.
3. UTP => CTP. ATP + UTP + Ammonia <=> ADP + Orthophosphate + CTP (R00571, EC 6.3.4.2). Catalysed by CTP synthase: CFN77_17785. Alternatively: ATP + UTP + L-Glutamine + H2O <=> ADP + Orthophosphate + CTP + L-Glutamate (R00573, EC 6.3.4.2). Catalysed by CTP synthase: CFN77_17785.
4. CTP <=> CDP. ATP + CDP <=> ADP + CTP (R00570, EC 2.7.4.6). Catalysed by nucleoside-diphosphate kinase: CFN77_10755.

[Reaction sequence 8]
1. L-Aspartate => Iminoaspartate. L-Aspartate + Oxygen <=> Iminoaspartate + Hydrogen peroxide (R00481, EC 1.4.3.16). Catalysed by L-aspartate oxidase: nadB (CFN77_12945).
2. Iminoaspartate => Quinolinate. Quinolinate + 2 H2O + Orthophosphate <=> Iminoaspartate + Glycerone phosphate (R04292, EC 2.5.1.72). Catalysed by quinolinate synthase: nadA (CFN77_12935).
3. Quinolinate => Nicotinate D-ribonucleotide. Nicotinate D-ribonucleotide + Diphosphate + CO2 <=> Quinolinate + 5-Phospho-alpha-D-ribose 1-diphosphate (R03348, EC 2.4.2.19). Catalysed by nicotinate-nucleotide pyrophosphorylase (carboxylating): nadC (CFN77_12940).
4. Nicotinate D-ribonucleotide => Deamino-NAD+. ATP + Nicotinate D-ribonucleotide <=> Diphosphate + Deamino-NAD+ (R03005, EC 2.7.7.18). Catalysed by nicotinate-nucleotide adenylyltransferase: CFN77_12270.
5. Deamino-NAD+ => NAD+. ATP + Deamino-NAD+ + Ammonia <=> AMP + Diphosphate + NAD+ (R00189, EC 6.3.1.5). Catalysed by NAD+ synthase: CFN77_01805.

[Reaction sequence 9]
1. L-Valine <=> 3-Methyl-2-oxobutanoic acid. L-Valine + 2-Oxoglutarate <=> 3-Methyl-2-oxobutanoic acid + L-Glutamate (R01214, EC 2.6.1.42). Catalysed by branched-chain amino acid aminotransferase: ilvE (CFN77_13180), CFN77_18485.
2. 3-Methyl-2-oxobutanoic acid => 2-Dehydropantoate. 5,10-Methylenetetrahydrofolate + 3-Methyl-2-oxobutanoic acid + H2O <=> Tetrahydrofolate + 2-Dehydropantoate (R01226, EC 2.1.2.11). Catalysed by 3-methyl-2-oxobutanoate hydroxymethyltransferase: panB (CFN77_10605).
3. 2-Dehydropantoate => (R)-Pantoate. (R)-Pantoate + NADP+ <=> 2-Dehydropantoate + NADPH + H+ (R02472, EC 1.1.1.169). Catalysed by 2-dehydropantoate 2-reductase: CFN77_07700.
4. New starting compound: L-Aspartate => beta-Alanine. L-Aspartate <=> beta-Alanine + CO2 (R00489, EC 4.1.1.11). Catalysed by aspartate 1-decarboxylase: panD (CFN77_10595).
5. (R)-Pantoate + beta-Alanine => Pantothenate. ATP + (R)-Pantoate + beta-Alanine <=> AMP + Diphosphate + Pantothenate (R02473, EC 6.3.2.1). Catalysed by pantoate--beta-alanine ligase: CFN77_10600.

[Reaction sequence 10]
1. Pantothenate => D-4'-Phosphopantothenate. ATP + Pantothenate <=> ADP + D-4'-Phosphopantothenate (R03018, EC 2.7.1.33). Catalysed by type I pantothenate kinase: coaA (CFN77_11280); type III pantothenate kinase: CFN77_00435.
2. D-4'-Phosphopantothenate => (R)-4'-Phosphopantothenoyl-L-cysteine. CTP + D-4'-Phosphopantothenate + L-Cysteine <=> CMP + Diphosphate + (R)-4'-Phosphopantothenoyl-L-cysteine (R04231, EC 6.3.2.5). Catalysed by phosphopantothenoylcysteine decarboxylase / phosphopantothenate---cysteine ligase: coaBC (CFN77_08030).
3. (R)-4'-Phosphopantothenoyl-L-cysteine => Pantetheine 4'-phosphate. (R)-4'-Phosphopantothenoyl-L-cysteine <=> Pantetheine 4'-phosphate + CO2 (R03269, EC 4.1.1.36). Catalysed by phosphopantothenoylcysteine decarboxylase / phosphopantothenate---cysteine ligase: coaBC.
4. Pantetheine 4'-phosphate => Dephospho-CoA. ATP + Pantetheine 4'-phosphate <=> Diphosphate + Dephospho-CoA (R03035, EC 2.7.7.3). Catalysed by pantetheine-phosphate adenylyltransferase: CFN77_07655.
5. Dephospho-CoA => CoA. ATP + Dephospho-CoA <=> ADP + CoA (R00130, EC 2.7.1.24). Catalysed by dephospho-CoA kinase: CFN77_13705.

[Reaction sequence 11]
1. GTP => (8S)-3',8-Cyclo-7,8-dihydroguanosine 5'-triphosphate. GTP + S-Adenosyl-L-methionine + Reduced acceptor <=> (8S)-3',8-Cyclo-7,8-dihydroguanosine 5'-triphosphate + 5'-Deoxyadenosine + L-Methionine + Acceptor (R09394, EC 4.1.99.22). Catalysed by GTP 3',8-cyclase: moaA (CFN77_17565).
2. (8S)-3',8-Cyclo-7,8-dihydroguanosine 5'-triphosphate => Precursor Z. (8S)-3',8-Cyclo-7,8-dihydroguanosine 5'-triphosphate + H2O <=> Precursor Z + Diphosphate (R11372, EC 4.6.1.17). Catalysed by cyclic pyranopterin monophosphate synthase: moaC (CFN77_03040).
3. Precursor Z => Molybdopterin. Precursor Z + 2 Thiocarboxy-[sulfur-carrier protein] <=> Molybdopterin + 2 Sulfur-carrier protein (R09395, EC 2.8.1.12). Catalysed by molybdopterin synthase catalytic subunit: CFN77_07290.

This pathway is Biosynthesis of cofactors - Bacillus altitudinis.
KEGG pathway balt01240
Class: Pathway map
